# Cardiolipin Biosynthesis CL(14:0/22:6(4Z,7Z,10Z,13Z,16Z,19Z)/16:1(9Z)/20:3(11Z,14Z,17Z)) (SMP0661886)

Organism: Rattus norvegicus
Category: Metabolite Pathway / Metabolic

## Description
Cardiolipin (CL) is an important component of the inner mitochondrial membrane where it constitutes about 20% of the total lipid composition. It is essential for the optimal function of numerous enzymes that are involved in mitochondrial energy metabolism (Wikipedia). Cardiolipin biosynthesis occurs mainly in the mitochondria, but there also exists an alternative synthesis route for CDP-diacylglycerol that takes place in the endoplasmic reticulum. This second route may supplement this pathway. All membrane-localized enzymes are coloured dark green in the image. First, dihydroxyacetone phosphate (or glycerone phosphate) from glycolysis is used by the cytosolic enzyme glycerol-3-phosphate dehydrogenase [NAD(+)] to synthesize sn-glycerol 3-phosphate. Second, the mitochondrial outer membrane enzyme glycerol-3-phosphate acyltransferase esterifies an acyl-group to the sn-1 position of sn-glycerol 3-phosphate to form 1-acyl-sn-glycerol 3-phosphate (lysophosphatidic acid or LPA). Third, the enzyme 1-acyl-sn-glycerol-3-phosphate acyltransferase converts LPA into phosphatidic acid (PA or 1,2-diacyl-sn-glycerol 3-phosphate) by esterifying an acyl-group to the sn-2 position of the glycerol backbone. PA is then transferred to the inner mitochondrial membrane to continue cardiolipin synthesis. Fourth, magnesium-dependent phosphatidate cytidylyltransferase catalyzes the conversion of PA into CDP-diacylglycerol. Fifth, CDP-diacylglycerol--glycerol-3-phosphate 3-phosphatidyltransferase synthesizes phosphatidylglycerophosphate (PGP). Sixth, phosphatidylglycerophosphatase and protein-tyrosine phosphatase dephosphorylates PGP to form phosphatidylglycerol (PG). Last, cardiolipin synthase catalyzes the synthesis of cardiolipin by transferring a phosphatidyl group from a second CDP-diacylglycerol to PG. It requires a divalent metal cation cofactor.

## References
PMID 15057822, PMID 22673903, PMID 15489334, PMID 15632090